Glycine, serine and threonine metabolism in Streptomyces venezuelae
Subsystem of 54571.0 (lanl/friendlyNets), a genome-scale metabolic model of Streptomyces venezuelae. It holds 30 reactions and 49 genes.
The model file names no subsystems; reactions are grouped by the subsystem or pathway that their identifiers have in BiGG, VMH, KEGG or MetaCyc, so a group may be only a fragment of its pathway.

1. ATP:L-aspartate 4-phosphotransferase, EC 2.7.2.4
   ATP + L-Aspartate ⇌ 4-Phospho-L-aspartate + ADP  (cytosol)
   Genes: WP_015034573.1

2. L-Aspartate-4-semialdehyde:NADP+ oxidoreductase (phosphorylating), EC 1.2.1.11
   NADPH + H+ + 4-Phospho-L-aspartate → NADP + Phosphate + L-Aspartate4-semialdehyde  (cytosol)
   Genes: WP_015033631.1 or WP_015034572.1

3. L-Homoserine:NAD+ oxidoreductase, EC 1.1.1.3
   L-Homoserine + NAD ⇌ NADH + H+ + L-Aspartate4-semialdehyde  (cytosol)
   Genes: WP_015036191.1

4. L-Homoserine:NADP+ oxidoreductase, EC 1.1.1.3
   NADP + L-Homoserine ⇌ NADPH + H+ + L-Aspartate4-semialdehyde  (cytosol)
   Genes: WP_015036191.1

5. ATP:(R)-glycerate 3-phosphotransferase, EC 2.7.1.31
   Glycerate + ATP → 3-Phosphoglycerate + ADP + H+  (cytosol)
   Genes: WP_015037473.1

6. 3-Phospho-D-glycerate:NAD+ 2-oxidoreductase, EC 1.1.1.95
   NAD + 3-Phosphoglycerate ⇌ 3-Phosphonooxypyruvate + NADH + H+  (cytosol)
   Genes: WP_015031289.1 or WP_015036370.1 or WP_041662779.1 or WP_015034710.1 or WP_015036375.1

7. 3-Phosphoserine:2-oxoglutarate aminotransferase, EC 2.6.1.52
   2-Oxoglutarate + phosphoserine ⇌ L-Glutamate + 3-Phosphonooxypyruvate  (cytosol)
   Genes: WP_015035359.1

8. Sarcosine:oxygen oxidoreductase (demethylating), EC 1.5.3.1
   Sarcosine + H2O + O2 → H2O2 + Glycine + Formaldehyde  (cytosol)
   Genes: WP_015031625.1

9. 5,10-Methylenetetrahydrofolate:glycine hydroxymethyltransferase, EC 2.1.2.1
   H2O + Glycine + 5-10-Methylenetetrahydrofolate ⇌ Tetrahydrofolate + L-Serine  (cytosol)
   Genes: WP_015036201.1 or WP_015035698.1 or WP_015036328.1

10. L-serine ammonia-lyase, EC 4.2.1.13, 4.3.1.17, 4.3.1.19
   L-Serine → NH3 + Pyruvate  (cytosol)
   Genes: (WP_015036327.1 and WP_015036327.1) or WP_015038515.1 or WP_015035805.1

11. L-serine hydro-lyase [adding 1-C-(indol-3-yl)glycerol 3-phosphate; L-tryptophan and glyceraldehyde-3-phosphate-forming], EC 4.2.1.20
   L-Serine + Indoleglycerol phosphate → H2O + L-Tryptophan + Glyceraldehyde3-phosphate  (cytosol)
   Genes: WP_015032895.1 and WP_015032894.1

12. L-serine hydro-lyase (adding homocysteine; L-cystathionine-forming), EC 4.2.1.22
   L-Serine + Homocysteine ⇌ (2R)-2-azaniumyl-4-{[(2R)-2-azaniumyl-2-carboxylatoethyl]sulfanyl}butanoate + H2O  (cytosol)
   Genes: WP_015034033.1

13. S-aminomethyldihydrolipoylprotein:(6S)-tetrahydrofolate aminomethyltransferase (ammonia-forming), EC 2.1.2.10
   Tetrahydrofolate + S-Aminomethyldihydrolipoylprotein → NH3 + 5-10-Methylenetetrahydrofolate + Dihydrolipolprotein  (cytosol)
   Genes: WP_041662890.1 and WP_015036330.1

14. dihydrolipoylprotein:NAD+ oxidoreductase, EC 1.8.1.4
   Dihydrolipolprotein + NAD ⇌ Lipoylprotein + NADH + H+  (cytosol)
   Genes: WP_015034930.1

15. glycine:lipoylprotein oxidoreductase (decarboxylating and acceptor-aminomethylating), EC 1.4.4.2
   Glycine + H+ + Lipoylprotein → S-Aminomethyldihydrolipoylprotein + CO2  (cytosol)
   Genes: WP_015032168.1

16. glycine:oxygen oxidoreductase (deaminating), EC 1.4.3.19, 1.4.3.2, 1.4.3.3
   H2O + O2 + Glycine → NH3 + H2O2 + Glyoxalate  (cytosol)
   Genes: WP_015032971.1 or WP_015038321.1

17. L-threonine acetaldehyde-lyase (glycine-forming), EC 4.1.2.5
   L-Threonine ⇌ Glycine + Acetaldehyde  (cytosol)
   Genes: WP_015031934.1

18. L-Allothreonine acetaldehyde-lyase, EC 4.1.2.48, 4.1.2.49, 4.1.2.5
   L-Allothreonine ⇌ Glycine + Acetaldehyde  (cytosol)
   Genes: WP_015031934.1

19. Acetyl-CoA:glycine C-acetyltransferase, EC 2.3.1.29
   Acetyl-CoA + Glycine → CoA + L-2-Amino-acetoacetate  (cytosol)
   Genes: WP_015031516.1

20. L-Threonine:NAD+ oxidoreductase, EC 1.1.1.103
   NAD + L-Threonine ⇌ L-2-Amino-acetoacetate + NADH + H+  (cytosol)
   Genes: WP_041661950.1

21. Aminoacetone:oxygen oxidoreductase(deaminating)(flavin-containing), EC 1.4.3.21, 1.4.3.4
   Aminoacetone + H2O + O2 → 2-Oxopropanal + NH3 + H2O2  (cytosol)
   Genes: WP_015037081.1 or WP_051026005.1

22. ATP:L-homoserine O-phosphotransferase, EC 2.7.1.39
   ATP + L-Homoserine → O-Phospho-L-homoserine + ADP + H+  (cytosol)
   Genes: WP_041662627.1 or WP_015036193.1

23. O-phospho-L-homoserine phosphate-lyase (adding water;L-threonine-forming), EC 4.2.3.1, 4.2.99.2
   H2O + O-Phospho-L-homoserine → Phosphate + L-Threonine  (cytosol)
   Genes: WP_233448039.1 or WP_015036192.1

24. L-threonine ammonia-lyase (2-oxobutanoate-forming), EC 4.3.1.19
   L-Threonine → 2-Oxobutyrate + NH3  (cytosol)
   Genes: WP_015035805.1

25. O-phospho-L-serine phosphohydrolase, EC 3.1.3.3
   phosphoserine + H2O → Phosphate + L-Serine  (cytosol)
   Genes: WP_015035382.1 or WP_015034386.1 or WP_015034529.1 or WP_015032647.1

26. L-cystathionine cysteine-lyase (deaminating; 2-oxobutanoate-forming), EC 4.4.1.1
   H2O + Cystathionine → NH3 + L-Cysteine + 2-Oxobutyrate  (cytosol)
   Genes: WP_041664038.1 or WP_015035800.1

27. D-serine ammonia-lyase, EC 4.3.1.18
   D-Serine → NH3 + Pyruvate  (cytosol)
   Genes: WP_015035854.1

28. choline dehydrogenase, EC 1.1.1.1
   NAD + Choline ⇌ NADH + H+ + Betaine aldehyde  (cytosol)
   Genes: WP_041663199.1 or WP_015035795.1 or WP_015033205.1 or WP_015035435.1 or WP_041662197.1

29. p-cumic alcohol:NAD+ oxidoreductase, EC 1.2.1.8
   Betaine aldehyde + H2O + NAD → BET + NADH + 2 H+  (cytosol)
   Genes: WP_041661907.1

30. p-Cumic alcohol:NADP+ oxidoreductase, EC 1.2.1.8
   H2O + NADP + Betaine aldehyde → NADPH + 2 H+ + BET  (cytosol)
   Genes: WP_041661907.1